One subsystem of Shewanella_sp__A9_bc55__testmultiplegenomes_RAST_fbamodel_SEED_model (TheMEMOLab/SalmonMicrobialGenomeAtlas_SMGA), a genome-scale metabolic model of Shewanella sp.: 6 reactions and 6 genes.
The model file names no subsystems; reactions are grouped by the subsystem or pathway that their identifiers have in BiGG, VMH, KEGG or MetaCyc, so a group may be only a fragment of its pathway.

1. Biotin:CoA ligase (AMP-forming), EC 6.2.1.11, 6.3.4.10, 6.3.4.11
   ATP + BIOT -> PPi + Biotinyl-5-AMP  (cytosol_0)
   Genes: Shewanella_sp._A9_bc55__testmultiplegenomes.RAST.CDS.3009

2. Biotinyl-5'-AMP:apo-[carboxylase] ligase (AMP-forming), EC 6.3.4.10, 6.3.4.11, 6.3.4.15
   Biotinyl-5-AMP + Apo-[carboxylase] <-> AMP + H+ + Holo-[carboxylase]  (cytosol_0)
   Genes: Shewanella_sp._A9_bc55__testmultiplegenomes.RAST.CDS.3009

3. 6 Carboxyhexanoyl CoA L alanine C carboxyhexanoyltransferase decarboxylating, EC 2.3.1.47
   L-Alanine + H+ + Pimeloyl-CoA -> CoA + CO2 + 8-Amino-7-oxononanoate  (cytosol_0)
   Genes: Shewanella_sp._A9_bc55__testmultiplegenomes.RAST.CDS.316

4. S-Adenosyl-L-methionine:8-amino-7-oxononanoate aminotransferase, EC 2.6.1.62
   S-Adenosyl-L-methionine + 8-Amino-7-oxononanoate <-> 7-8-Diaminononanoate + S-Adenosyl-4-methylthio-2-oxobutanoate  (cytosol_0)
   Genes: Shewanella_sp._A9_bc55__testmultiplegenomes.RAST.CDS.313

5. 7,8-Diaminononanoate:carbon-dioxide cyclo-ligase, EC 6.3.3.3
   ATP + CO2 + 7-8-Diaminononanoate -> ADP + Phosphate + 3 H+ + Dethiobiotin  (cytosol_0)
   Genes: Shewanella_sp._A9_bc55__testmultiplegenomes.RAST.CDS.319 or Shewanella_sp._A9_bc55__testmultiplegenomes.RAST.CDS.318

6. pimelyl acyl carrier protein methyl ester hydrolase, EC 3.1.1.85
   H2O + O-[S-(6-methoxycarbonylhexanoyl)pantetheine-4'-phosphoryl]-L-serine(1-) residue <-> Methanol + 7-Hydroxy-7-oxoheptanoyl-[acyl-carrier protein]  (cytosol_0)
   Genes: Shewanella_sp._A9_bc55__testmultiplegenomes.RAST.CDS.3310

Genes: Shewanella_sp._A9_bc55__testmultiplegenomes.RAST.CDS.3009, Shewanella_sp._A9_bc55__testmultiplegenomes.RAST.CDS.313, Shewanella_sp._A9_bc55__testmultiplegenomes.RAST.CDS.319, Shewanella_sp._A9_bc55__testmultiplegenomes.RAST.CDS.318, Shewanella_sp._A9_bc55__testmultiplegenomes.RAST.CDS.316, Shewanella_sp._A9_bc55__testmultiplegenomes.RAST.CDS.3310

Subsystem: Biotin metabolism